GCA_010669225.1 (dienerlab/2026_strain_course): bisabolene biosynthesis (engineered)
Organism: an organism or community that the file does not name
4 reactions and 1 gene.

reaction | equation | compartment | EC | gene rule | PMID
Isopentenyl-diphosphate delta3-delta2-isomerase | Isopentenyldiphosphate <-> DMAPP | cytosol | 5.3.3.2 | - | -
Dimethylallyl-diphosphate:isopentenyl-diphosphate | Isopentenyldiphosphate + DMAPP <-> PPi + H+ + Geranyldiphosphate | cytosol | 2.5.1.1 | CP048627_1_1263 | -
Geranyl-diphosphate:isopentenyl-diphosphate geranyltrans-transferase | Isopentenyldiphosphate + Geranyldiphosphate -> PPi + H+ + Farnesyldiphosphate | cytosol | 2.5.1.10 | CP048627_1_1263 | -
Isopentenyl phosphate isomerase | Isopentenyl phosphate <-> DMAP | cytosol | 5.3.3.2 | - | -